# Biosynthesis of amino acids - Haemophilus parainfluenzae
KEGG pathway hpr01230
Organism: Haemophilus parainfluenzae (Prokaryotes > Bacteria > other Gammaproteobacteria > Haemophilus)
Genes are placed on KEGG's reference pathway by orthology. The organism may not use every step.
Class: Pathway map

This map presents a modular architecture of the biosynthesis pathways of twenty amino acids, which may be viewed as consisting of the core part and its extensions. The core part is the KEGG module for conversion of three-carbon compounds from glyceraldehyde-3P to pyruvate, together with the pathways around serine and glycine. This KEGG module is the most conserved one in the KEGG MODULE database and is found in almost all the completely sequenced genomes. The extensions are the pathways containing the reaction modules RM001, RM033, RM032, and RM002 for biosynthesis of branched-chain amino acids (left) and basic amino acids (bottom), and the pathways for biosynthesis of histidine and aromatic amino acids (top right). It is interesting to note that the so-called essential amino acids that cannot be synthesized in human and other organisms generally appear in these extensions. Furthermore, the bottom extension of basic amino acids appears to be most divergent containing multiple pathways for lysine biosynthesis and multiple gene sets for arginine biosynthesis.

## Valine/isoleucine biosynthesis, pyruvate => valine / 2-oxobutanoate => isoleucine (module M00019, complete in this genome)
1. Pyruvate => (S)-2-Acetolactate. (S)-2-Acetolactate + CO2 <=> 2 Pyruvate (R00226, EC 2.2.1.6). Catalysed by acetolactate synthase I/II/III large subunit: PARA_05670, PARA_14610; acetolactate synthase I/III small subunit: PARA_14620; acetolactate synthase II small subunit: PARA_05680.
2. (S)-2-Acetolactate <=> 3-Hydroxy-3-methyl-2-oxobutanoic acid (R05071, EC 1.1.1.86). Catalysed by ketol-acid reductoisomerase: PARA_04800.
3. 3-Hydroxy-3-methyl-2-oxobutanoic acid => (R)-2,3-Dihydroxy-3-methylbutanoate. (R)-2,3-Dihydroxy-3-methylbutanoate + NADP+ <=> 3-Hydroxy-3-methyl-2-oxobutanoic acid + NADPH + H+ (R04440, EC 1.1.1.86). Catalysed by ketol-acid reductoisomerase: PARA_04800.
Alternative to steps 2-3: (S)-2-Acetolactate => (R)-2,3-Dihydroxy-3-methylbutanoate. (R)-2,3-Dihydroxy-3-methylbutanoate + NADP+ <=> (S)-2-Acetolactate + NADPH + H+ (R04439, EC 1.1.1.86). Catalysed by ketol-acid reductoisomerase: PARA_04800.
4. (R)-2,3-Dihydroxy-3-methylbutanoate => 3-Methyl-2-oxobutanoic acid. (R)-2,3-Dihydroxy-3-methylbutanoate <=> 3-Methyl-2-oxobutanoic acid + H2O (R04441, EC 4.2.1.9). Catalysed by dihydroxy-acid dehydratase: PARA_05710.
5. 3-Methyl-2-oxobutanoic acid <=> L-Valine. L-Valine + 2-Oxoglutarate <=> 3-Methyl-2-oxobutanoic acid + L-Glutamate (R01214, EC 2.6.1.42). Catalysed by branched-chain amino acid aminotransferase: PARA_18690.
6. New starting compound: 2-Oxobutanoate => (S)-2-Aceto-2-hydroxybutanoate. Pyruvate + 2-Oxobutanoate <=> (S)-2-Aceto-2-hydroxybutanoate + CO2 (R08648, EC 2.2.1.6). Catalysed by acetolactate synthase I/II/III large subunit: PARA_05670, PARA_14610; acetolactate synthase I/III small subunit: PARA_14620; acetolactate synthase II small subunit: PARA_05680.
7. (S)-2-Aceto-2-hydroxybutanoate <=> (R)-3-Hydroxy-3-methyl-2-oxopentanoate (R05069, EC 1.1.1.86). Catalysed by ketol-acid reductoisomerase: PARA_04800.
8. (R)-3-Hydroxy-3-methyl-2-oxopentanoate => (R)-2,3-Dihydroxy-3-methylpentanoate. (R)-2,3-Dihydroxy-3-methylpentanoate + NADP+ <=> (R)-3-Hydroxy-3-methyl-2-oxopentanoate + NADPH + H+ (R05068, EC 1.1.1.86). Catalysed by ketol-acid reductoisomerase: PARA_04800.
9. (R)-2,3-Dihydroxy-3-methylpentanoate => (S)-3-Methyl-2-oxopentanoic acid. (R)-2,3-Dihydroxy-3-methylpentanoate <=> (S)-3-Methyl-2-oxopentanoic acid + H2O (R05070, EC 4.2.1.9). Catalysed by dihydroxy-acid dehydratase: PARA_05710.
10. (S)-3-Methyl-2-oxopentanoic acid <=> L-Isoleucine. L-Isoleucine + 2-Oxoglutarate <=> (S)-3-Methyl-2-oxopentanoic acid + L-Glutamate (R02199, EC 2.6.1.42). Catalysed by branched-chain amino acid aminotransferase: PARA_18690.

## Methionine biosynthesis, aspartate => homoserine => methionine (module M00017, complete in this genome)
1. L-Aspartate => 4-Phospho-L-aspartate. ATP + L-Aspartate <=> ADP + 4-Phospho-L-aspartate (R00480, EC 2.7.2.4). Catalysed by aspartate kinase: PARA_14700; bifunctional aspartokinase / homoserine dehydrogenase 1: PARA_11330.
2. 4-Phospho-L-aspartate => L-Aspartate 4-semialdehyde. L-Aspartate 4-semialdehyde + Orthophosphate + NADP+ <=> 4-Phospho-L-aspartate + NADPH + H+ (R02291, EC 1.2.1.11). Catalysed by aspartate-semialdehyde dehydrogenase: PARA_05930.
3. L-Aspartate 4-semialdehyde => L-Homoserine. L-Homoserine + NAD+ <=> L-Aspartate 4-semialdehyde + NADH + H+ (R01773, EC 1.1.1.3). Catalysed by bifunctional aspartokinase / homoserine dehydrogenase 1: PARA_11330. Alternatively: L-Homoserine + NADP+ <=> L-Aspartate 4-semialdehyde + NADPH + H+ (R01775, EC 1.1.1.3). Catalysed by bifunctional aspartokinase / homoserine dehydrogenase 1: PARA_11330.
4. L-Homoserine => O-Succinyl-L-homoserine. Succinyl-CoA + L-Homoserine <=> CoA + O-Succinyl-L-homoserine (R01777, EC 2.3.1.46). Catalysed by homoserine O-acetyltransferase/O-succinyltransferase: PARA_14720.
5. O-Succinyl-L-homoserine => L-Cystathionine. O-Succinyl-L-homoserine + L-Cysteine <=> L-Cystathionine + Succinate (R03260, EC 2.5.1.48). Catalysed by cystathionine gamma-synthase: PARA_12220.
6. From the product of step 3: L-Homoserine => O-Phospho-L-homoserine. ATP + L-Homoserine <=> ADP + O-Phospho-L-homoserine (R01771, EC 2.7.1.39). Catalysed by homoserine kinase: PARA_11340.
7. O-Phospho-L-homoserine => L-Cystathionine. Reaction R13363. No gene is listed for this step.
8. L-Cystathionine => L-Homocysteine. L-Cystathionine + H2O <=> L-Homocysteine + Ammonia + Pyruvate (R01286, EC 4.4.1.13). Catalysed by cysteine-S-conjugate beta-lyase: PARA_13240.
9. L-Homocysteine => L-Methionine. 5-Methyltetrahydrofolate + L-Homocysteine <=> Tetrahydrofolate + L-Methionine (R00946, EC 2.1.1.13). Catalysed by 5-methyltetrahydrofolate--homocysteine methyltransferase: PARA_09720. Alternatively: 5-Methyltetrahydropteroyltri-L-glutamate + L-Homocysteine <=> Tetrahydropteroyltri-L-glutamate + L-Methionine (R04405, EC 2.1.1.14). Catalysed by 5-methyltetrahydropteroyltriglutamate--homocysteine methyltransferase: PARA_16260.

## Shikimate pathway, phosphoenolpyruvate + erythrose-4P => chorismate (module M00022, complete in this genome)
1. Phosphoenolpyruvate + D-Erythrose 4-phosphate => 2-Dehydro-3-deoxy-D-arabino-heptonate 7-phosphate. Phosphoenolpyruvate + D-Erythrose 4-phosphate + H2O <=> 2-Dehydro-3-deoxy-D-arabino-heptonate 7-phosphate + Orthophosphate (R01826, EC 2.5.1.54). Catalysed by 3-deoxy-7-phosphoheptulonate synthase: PARA_17900.
2. 2-Dehydro-3-deoxy-D-arabino-heptonate 7-phosphate => 3-Dehydroquinate. 2-Dehydro-3-deoxy-D-arabino-heptonate 7-phosphate <=> 3-Dehydroquinate + Orthophosphate (R03083, EC 4.2.3.4). Catalysed by 3-dehydroquinate synthase: PARA_02420.
3. 3-Dehydroquinate => 3-Dehydroshikimate. 3-Dehydroquinate <=> 3-Dehydroshikimate + H2O (R03084, EC 4.2.1.10). Catalysed by 3-dehydroquinate dehydratase II: PARA_08870.
4. 3-Dehydroshikimate => Shikimate. Shikimate + NADP+ <=> 3-Dehydroshikimate + NADPH + H+ (R02413, EC 1.1.1.25). Catalysed by shikimate dehydrogenase: PARA_04880, PARA_06220.
5. Shikimate => Shikimate 3-phosphate. ATP + Shikimate <=> ADP + Shikimate 3-phosphate (R02412, EC 2.7.1.71). Catalysed by shikimate kinase: PARA_02430.
6. Shikimate 3-phosphate => 5-O-(1-Carboxyvinyl)-3-phosphoshikimate. Phosphoenolpyruvate + Shikimate 3-phosphate <=> Orthophosphate + 5-O-(1-Carboxyvinyl)-3-phosphoshikimate (R03460, EC 2.5.1.19). Catalysed by 3-phosphoshikimate 1-carboxyvinyltransferase: PARA_18020.
7. 5-O-(1-Carboxyvinyl)-3-phosphoshikimate => Chorismate. 5-O-(1-Carboxyvinyl)-3-phosphoshikimate <=> Chorismate + Orthophosphate (R01714, EC 4.2.3.5). Catalysed by chorismate synthase: PARA_19090.

## Tryptophan biosynthesis, chorismate => tryptophan (module M00023, complete in this genome)
1. Chorismate => Anthranilate. Chorismate + Ammonia <=> Anthranilate + Pyruvate + H2O (R00985, EC 4.1.3.27). Catalysed by anthranilate synthase component I: PARA_16870; anthranilate synthase component II: PARA_16880. Alternatively: Chorismate + L-Glutamine <=> Anthranilate + Pyruvate + L-Glutamate (R00986, EC 4.1.3.27). Catalysed by anthranilate synthase component I: PARA_16870; anthranilate synthase component II: PARA_16880.
2. Anthranilate => N-(5-Phospho-D-ribosyl)anthranilate. N-(5-Phospho-D-ribosyl)anthranilate + Diphosphate <=> Anthranilate + 5-Phospho-alpha-D-ribose 1-diphosphate (R01073, EC 2.4.2.18). Catalysed by anthranilate phosphoribosyltransferase: PARA_16900.
3. N-(5-Phospho-D-ribosyl)anthranilate <=> 1-(2-Carboxyphenylamino)-1-deoxy-D-ribulose 5-phosphate (R03509, EC 5.3.1.24). Catalysed by indole-3-glycerol phosphate synthase / phosphoribosylanthranilate isomerase: PARA_16910.
4. 1-(2-Carboxyphenylamino)-1-deoxy-D-ribulose 5-phosphate => Indoleglycerol phosphate. 1-(2-Carboxyphenylamino)-1-deoxy-D-ribulose 5-phosphate <=> Indoleglycerol phosphate + CO2 + H2O (R03508, EC 4.1.1.48). Catalysed by indole-3-glycerol phosphate synthase / phosphoribosylanthranilate isomerase: PARA_16910.
5. Indoleglycerol phosphate => L-Tryptophan. L-Serine + Indoleglycerol phosphate <=> L-Tryptophan + D-Glyceraldehyde 3-phosphate + H2O (R02722, EC 4.2.1.20). Catalysed by tryptophan synthase alpha chain: PARA_16940; tryptophan synthase beta chain: PARA_16930.

## Glycolysis, core module involving three-carbon compounds (module M00002, complete in this genome)
1. Glycerone phosphate <=> D-Glyceraldehyde 3-phosphate. D-Glyceraldehyde 3-phosphate <=> Glycerone phosphate (R01015, EC 5.3.1.1). Catalysed by triosephosphate isomerase (TIM): PARA_04930.
2. D-Glyceraldehyde 3-phosphate <=> 3-Phospho-D-glyceroyl phosphate. Reaction R01061 or R01063. No gene is listed for this step.
3. 3-Phospho-D-glyceroyl phosphate <=> 3-Phospho-D-glycerate. ATP + 3-Phospho-D-glycerate <=> ADP + 3-Phospho-D-glyceroyl phosphate (R01512, EC 2.7.2.3). Catalysed by phosphoglycerate kinase: PARA_08450.
4. 3-Phospho-D-glycerate <=> 2-Phospho-D-glycerate. 2-Phospho-D-glycerate <=> 3-Phospho-D-glycerate (R01518, EC 5.4.2.11). Catalysed by 2,3-bisphosphoglycerate-dependent phosphoglycerate mutase: PARA_04760.
5. 2-Phospho-D-glycerate <=> Phosphoenolpyruvate. 2-Phospho-D-glycerate <=> Phosphoenolpyruvate + H2O (R00658, EC 4.2.1.11). Catalysed by enolase 1/2/3: PARA_03210.
6. Phosphoenolpyruvate => Pyruvate. ATP + Pyruvate <=> ADP + Phosphoenolpyruvate (R00200, EC 2.7.1.40). Catalysed by pyruvate kinase: PARA_15110.

## Pentose phosphate pathway, non-oxidative phase, fructose-6P => ribose-5P (module M00007, complete in this genome)
1. D-Fructose 6-phosphate + D-Glyceraldehyde 3-phosphate <=> D-Erythrose 4-phosphate + D-Xylulose 5-phosphate (R01067, EC 2.2.1.1). Catalysed by transketolase: PARA_01970.
2. D-Erythrose 4-phosphate + D-Fructose 6-phosphate <=> Sedoheptulose 7-phosphate + D-Glyceraldehyde 3-phosphate. Reaction R08575. No gene is listed for this step.
3. Sedoheptulose 7-phosphate + D-Glyceraldehyde 3-phosphate <=> D-Ribose 5-phosphate + D-Xylulose 5-phosphate (R01641, EC 2.2.1.1). Catalysed by transketolase: PARA_01970.
4. D-Xylulose 5-phosphate <=> D-Ribulose 5-phosphate. D-Ribulose 5-phosphate <=> D-Xylulose 5-phosphate (R01529, EC 5.1.3.1). Catalysed by ribulose-phosphate 3-epimerase: PARA_03900.
5. D-Ribulose 5-phosphate <=> D-Ribose 5-phosphate. D-Ribose 5-phosphate <=> D-Ribulose 5-phosphate (R01056, EC 5.3.1.6). Catalysed by ribose 5-phosphate isomerase A: PARA_06440.

## Serine biosynthesis, glycerate-3P => serine (module M00020, complete in this genome)
1. 3-Phospho-D-glycerate <=> 3-Phosphonooxypyruvate. 3-Phospho-D-glycerate + NAD+ <=> 3-Phosphonooxypyruvate + NADH + H+ (R01513, EC 1.1.1.95). Catalysed by D-3-phosphoglycerate dehydrogenase / 2-oxoglutarate reductase: PARA_06450.
2. 3-Phosphonooxypyruvate <=> O-Phospho-L-serine. O-Phospho-L-serine + 2-Oxoglutarate <=> 3-Phosphonooxypyruvate + L-Glutamate (R04173, EC 2.6.1.52). Catalysed by phosphoserine aminotransferase: PARA_13600.
3. O-Phospho-L-serine => L-Serine. O-Phospho-L-serine + H2O <=> L-Serine + Orthophosphate (R00582, EC 3.1.3.3). Catalysed by phosphoserine phosphatase: PARA_01990.

## Proline biosynthesis, glutamate => proline (module M00015, complete in this genome)
1. L-Glutamate => L-Glutamyl 5-phosphate. ATP + L-Glutamate <=> ADP + L-Glutamyl 5-phosphate (R00239, EC 2.7.2.11). Catalysed by glutamate 5-kinase: PARA_09820.
2. L-Glutamyl 5-phosphate => L-Glutamate 5-semialdehyde. L-Glutamate 5-semialdehyde + Orthophosphate + NADP+ <=> L-Glutamyl 5-phosphate + NADPH + H+ (R03313, EC 1.2.1.41). Catalysed by glutamate-5-semialdehyde dehydrogenase: PARA_19020.
3. L-Glutamate 5-semialdehyde => (S)-1-Pyrroline-5-carboxylate. L-Glutamate 5-semialdehyde <=> (S)-1-Pyrroline-5-carboxylate + H2O (R03314). Non-enzymatic.
4. (S)-1-Pyrroline-5-carboxylate => L-Proline. L-Proline + NADP+ <=> (S)-1-Pyrroline-5-carboxylate + NADPH + H+ (R01251, EC 1.5.1.2). Catalysed by pyrroline-5-carboxylate reductase: PARA_02910.

## Arginine biosynthesis, ornithine => arginine (module M00844, complete in this genome)
1. Carbamoyl phosphate + L-Ornithine => L-Citrulline. Carbamoyl phosphate + L-Ornithine <=> Orthophosphate + L-Citrulline (R01398, EC 2.1.3.3). Catalysed by ornithine carbamoyltransferase: PARA_05630.
2. L-Citrulline + L-Aspartate => N-(L-Arginino)succinate. ATP + L-Citrulline + L-Aspartate <=> AMP + Diphosphate + N-(L-Arginino)succinate (R01954, EC 6.3.4.5). Catalysed by argininosuccinate synthase: PARA_19160.
3. N-(L-Arginino)succinate => L-Arginine + Fumarate. N-(L-Arginino)succinate <=> Fumarate + L-Arginine (R01086, EC 4.3.2.1). Catalysed by argininosuccinate lyase: PARA_02020.

## Lysine biosynthesis, succinyl-DAP pathway, aspartate => lysine (module M00016, partly present)
1. L-Aspartate => 4-Phospho-L-aspartate. Reaction R00480 (PARA_14700, PARA_11330), as in step 1 of module M00017.
2. 4-Phospho-L-aspartate => L-Aspartate 4-semialdehyde. Reaction R02291 (PARA_05930), as in step 2 of module M00017.
3. L-Aspartate 4-semialdehyde => (2S,4S)-4-Hydroxy-2,3,4,5-tetrahydrodipicolinate. L-Aspartate 4-semialdehyde + Pyruvate <=> (2S,4S)-4-Hydroxy-2,3,4,5-tetrahydrodipicolinate + H2O (R10147, EC 4.3.3.7). Catalysed by 4-hydroxy-tetrahydrodipicolinate synthase: PARA_09010.
4. (2S,4S)-4-Hydroxy-2,3,4,5-tetrahydrodipicolinate => 2,3,4,5-Tetrahydrodipicolinate. 2,3,4,5-Tetrahydrodipicolinate + NAD+ + H2O <=> (2S,4S)-4-Hydroxy-2,3,4,5-tetrahydrodipicolinate + NADH + H+ (R04198, EC 1.17.1.8). Catalysed by 4-hydroxy-tetrahydrodipicolinate reductase: PARA_15620. Alternatively: 2,3,4,5-Tetrahydrodipicolinate + NADP+ + H2O <=> (2S,4S)-4-Hydroxy-2,3,4,5-tetrahydrodipicolinate + NADPH + H+ (R04199, EC 1.17.1.8). Catalysed by 4-hydroxy-tetrahydrodipicolinate reductase: PARA_15620.
5. 2,3,4,5-Tetrahydrodipicolinate => N-Succinyl-2-L-amino-6-oxoheptanedioate. Succinyl-CoA + 2,3,4,5-Tetrahydrodipicolinate + H2O <=> CoA + N-Succinyl-2-L-amino-6-oxoheptanedioate (R04365, EC 2.3.1.117). Catalysed by 2,3,4,5-tetrahydropyridine-2,6-dicarboxylate N-succinyltransferase: PARA_15410.
6. N-Succinyl-2-L-amino-6-oxoheptanedioate => N-Succinyl-LL-2,6-diaminoheptanedioate. Reaction R04475. No gene is listed for this step.
7. N-Succinyl-LL-2,6-diaminoheptanedioate => LL-2,6-Diaminoheptanedioate. N-Succinyl-LL-2,6-diaminoheptanedioate + H2O <=> Succinate + LL-2,6-Diaminoheptanedioate (R02734, EC 3.5.1.18). Catalysed by succinyl-diaminopimelate desuccinylase: PARA_12970.
8. LL-2,6-Diaminoheptanedioate <=> meso-2,6-Diaminoheptanedioate (R02735, EC 5.1.1.7). Catalysed by diaminopimelate epimerase: PARA_09250.
9. meso-2,6-Diaminoheptanedioate => L-Lysine. meso-2,6-Diaminoheptanedioate <=> L-Lysine + CO2 (R00451, EC 4.1.1.20). Catalysed by diaminopimelate decarboxylase: PARA_08370.

## Phenylalanine biosynthesis, chorismate => phenylpyruvate => phenylalanine (module M00024, partly present)
1. Chorismate <=> Prephenate (R01715, EC 5.4.99.5). Catalysed by chorismate mutase / prephenate dehydratase: PARA_12600; chorismate mutase / prephenate dehydrogenase: PARA_15770.
2. Prephenate => Phenylpyruvate. Prephenate <=> Phenylpyruvate + H2O + CO2 (R01373, EC 4.2.1.51). Catalysed by chorismate mutase / prephenate dehydratase: PARA_12600.
3. Phenylpyruvate => L-Phenylalanine. L-Phenylalanine + 2-Oxoglutarate <=> Phenylpyruvate + L-Glutamate (R00694, EC 2.6.1.1, 2.6.1.9). Catalysed by aspartate aminotransferase: PARA_16700; histidinol-phosphate aminotransferase: PARA_13590.

## Tyrosine biosynthesis, chorismate => HPP => tyrosine (module M00025, partly present)
1. Chorismate => Prephenate. Reaction R01715 (PARA_12600, PARA_15770), as in step 1 of module M00024.
2. Prephenate => 3-(4-Hydroxyphenyl)pyruvate. Prephenate + NAD+ <=> 3-(4-Hydroxyphenyl)pyruvate + CO2 + NADH + H+ (R01728, EC 1.3.1.12). Catalysed by chorismate mutase / prephenate dehydrogenase: PARA_15770.
3. 3-(4-Hydroxyphenyl)pyruvate => L-Tyrosine. L-Tyrosine + 2-Oxoglutarate <=> 3-(4-Hydroxyphenyl)pyruvate + L-Glutamate (R00734, EC 2.6.1.1, 2.6.1.9). Catalysed by aspartate aminotransferase: PARA_16700; histidinol-phosphate aminotransferase: PARA_13590.

## Isoleucine biosynthesis, pyruvate => 2-oxobutanoate (module M00535, partly present)
1. Pyruvate => (R)-2-Methylmalate. Reaction R07399. No gene is listed for this step.
2. (R)-2-Methylmalate => 2-Methylmaleate. (R)-2-Methylmalate <=> 2-Methylmaleate + H2O (R03896, EC 4.2.1.35). Catalysed by 3-isopropylmalate/(R)-2-methylmalate dehydratase large subunit: PARA_09740; 3-isopropylmalate/(R)-2-methylmalate dehydratase small subunit: PARA_09730.
3. 2-Methylmaleate => D-erythro-3-Methylmalate. 2-Methylmaleate + H2O <=> D-erythro-3-Methylmalate (R03898, EC 4.2.1.35). Catalysed by 3-isopropylmalate/(R)-2-methylmalate dehydratase large subunit: PARA_09740; 3-isopropylmalate/(R)-2-methylmalate dehydratase small subunit: PARA_09730.
4. D-erythro-3-Methylmalate => 2-Oxobutanoate. 2-Oxobutanoate + CO2 + NADH + H+ <=> D-erythro-3-Methylmalate + NAD+ (R00994, EC 1.1.1.85). Catalysed by 3-isopropylmalate dehydrogenase: PARA_09750.

## Cysteine biosynthesis, methionine => cysteine (module M00609, partly present)
1. L-Methionine => S-Adenosyl-L-methionine. Orthophosphate + Diphosphate + S-Adenosyl-L-methionine <=> ATP + L-Methionine + H2O (R00177, EC 2.5.1.6). Catalysed by S-adenosylmethionine synthetase: PARA_12890.
2. S-Adenosyl-L-methionine => S-Adenosyl-L-homocysteine. Reaction R10404. No gene is listed for this step.
3. S-Adenosyl-L-homocysteine => S-Ribosyl-L-homocysteine. S-Adenosyl-L-homocysteine + H2O <=> S-Ribosyl-L-homocysteine + Adenine (R00194, EC 3.2.2.9). Catalysed by adenosylhomocysteine nucleosidase: PARA_14920.
4. S-Ribosyl-L-homocysteine => L-Homocysteine. S-Ribosyl-L-homocysteine <=> (S)-4,5-Dihydroxypentane-2,3-dione + L-Homocysteine (R01291, EC 4.4.1.21). Catalysed by S-ribosylhomocysteine lyase: PARA_06090.
5. L-Homocysteine => L-Cystathionine. Reaction R10305. No gene is listed for this step.
6. L-Cystathionine => L-Cysteine. Reaction R01001. No gene is listed for this step.

## Formaldehyde assimilation, ribulose monophosphate pathway (module M00345, partly present)
1. D-Ribulose 5-phosphate + Formaldehyde <=> D-arabino-Hex-3-ulose 6-phosphate. Reaction R05338. No gene is listed for this step.
2. D-arabino-Hex-3-ulose 6-phosphate <=> D-Fructose 6-phosphate. Reaction R05339. No gene is listed for this step.
3. D-Fructose 6-phosphate <=> D-Fructose 1,6-bisphosphate. ATP + D-Fructose 6-phosphate <=> ADP + D-Fructose 1,6-bisphosphate (R00756, EC 2.7.1.11). Catalysed by 6-phosphofructokinase 1: PARA_09800.
4. D-Fructose 1,6-bisphosphate <=> D-Glyceraldehyde 3-phosphate. D-Fructose 1,6-bisphosphate <=> Glycerone phosphate + D-Glyceraldehyde 3-phosphate (R01068, EC 4.1.2.13). Catalysed by fructose-bisphosphate aldolase, class II: PARA_08440.

## Further reactions
L-Threonine => 2-Oxobutanoate. L-Threonine <=> 2-Oxobutanoate + Ammonia (R00996, EC 4.3.1.19). Catalysed by threonine dehydratase: PARA_05720.
O-Phospho-L-homoserine => L-Threonine. O-Phospho-L-homoserine + H2O <=> L-Threonine + Orthophosphate (R01466, EC 4.2.3.1). Catalysed by threonine synthase: PARA_11350.
L-Arogenate => L-Phenylalanine. L-Arogenate <=> L-Phenylalanine + H2O + CO2 (R00691, EC 4.2.1.51). Catalysed by chorismate mutase / prephenate dehydratase: PARA_12600.
L-Serine => O-Acetyl-L-serine. L-Serine + Acetyl-CoA <=> O-Acetyl-L-serine + CoA (R00586, EC 2.3.1.30). Catalysed by serine O-acetyltransferase: PARA_02820, PARA_06230.
D-Ribose 5-phosphate => 5-Phospho-alpha-D-ribose 1-diphosphate. ATP + D-Ribose 5-phosphate <=> AMP + 5-Phospho-alpha-D-ribose 1-diphosphate (R01049, EC 2.7.6.1). Catalysed by ribose-phosphate pyrophosphokinase: PARA_14080.
N-(5'-Phospho-D-1'-ribulosylformimino)-5-amino-1-(5''-phospho-D-ribosyl)-4-imidazolecarboxamide => D-erythro-1-(Imidazol-4-yl)glycerol 3-phosphate. N-(5'-Phospho-D-1'-ribulosylformimino)-5-amino-1-(5''-phospho-D-ribosyl)-4-imidazolecarboxamide + L-Glutamine <=> D-erythro-1-(Imidazol-4-yl)glycerol 3-phosphate + 1-(5'-Phosphoribosyl)-5-amino-4-imidazolecarboxamide + L-Glutamate (R04558, EC 4.3.2.10). Catalysed by imidazole glycerol-phosphate synthase subunit HisH: PARA_00080.
3-(Imidazol-4-yl)-2-oxopropyl phosphate => L-Histidinol phosphate. L-Histidinol phosphate + 2-Oxoglutarate <=> 3-(Imidazol-4-yl)-2-oxopropyl phosphate + L-Glutamate (R03243, EC 2.6.1.9). Catalysed by histidinol-phosphate aminotransferase: PARA_13590.
3-Methyl-2-oxobutanoic acid => alpha-Isopropylmalate. alpha-Isopropylmalate + CoA <=> Acetyl-CoA + 3-Methyl-2-oxobutanoic acid + H2O (R01213, EC 2.3.3.13). Catalysed by 2-isopropylmalate synthase: PARA_09760.
alpha-Isopropylmalate => (2R,3S)-3-Isopropylmalate. (2R,3S)-3-Isopropylmalate <=> alpha-Isopropylmalate (R10170, EC 4.2.1.33). Catalysed by 3-isopropylmalate/(R)-2-methylmalate dehydratase large subunit: PARA_09740; 3-isopropylmalate/(R)-2-methylmalate dehydratase small subunit: PARA_09730.
(2R,3S)-3-Isopropylmalate => 4-Methyl-2-oxopentanoate. (2R,3S)-3-Isopropylmalate + NAD+ <=> 4-Methyl-2-oxopentanoate + CO2 + NADH + H+ (R10052, EC 1.1.1.85). Catalysed by 3-isopropylmalate dehydrogenase: PARA_09750.
L-Aspartate <=> Oxaloacetate. L-Aspartate + 2-Oxoglutarate <=> Oxaloacetate + L-Glutamate (R00355, EC 2.6.1.1). Catalysed by aspartate aminotransferase: PARA_16700.
L-Glutamate => L-Glutamine. ATP + L-Glutamate + Ammonia <=> ADP + Orthophosphate + L-Glutamine (R00253, EC 6.3.1.2). Catalysed by glutamine synthetase: PARA_02880.
Glycine <=> L-Serine. 5,10-Methylenetetrahydrofolate + Glycine + H2O <=> Tetrahydrofolate + L-Serine (R00945, EC 2.1.2.1). Catalysed by glycine hydroxymethyltransferase: PARA_01610.
L-Serine => Pyruvate. L-Serine <=> Pyruvate + Ammonia (R00220, EC 4.3.1.17, 4.3.1.19). Catalysed by L-serine dehydratase: PARA_09610; threonine dehydratase: PARA_05720.
2-Oxoglutarate <=> L-Glutamate. L-Alanine + 2-Oxoglutarate <=> Pyruvate + L-Glutamate (R00258, EC 2.6.1.2). Catalysed by alanine-synthesizing transaminase: PARA_00920.
(S)-1-Pyrroline-5-carboxylate => L-Proline. L-Proline + NAD+ <=> (S)-1-Pyrroline-5-carboxylate + NADH + H+ (R01248, EC 1.5.1.2). Catalysed by pyrroline-5-carboxylate reductase: PARA_02910.
L-Leucine <=> 4-Methyl-2-oxopentanoate. L-Leucine + 2-Oxoglutarate <=> 4-Methyl-2-oxopentanoate + L-Glutamate (R01090, EC 2.6.1.42). Catalysed by branched-chain amino acid aminotransferase: PARA_18690.

## Modules complete in this genome
Valine/isoleucine biosynthesis, pyruvate => valine / 2-oxobutanoate => isoleucine (M00019)
Serine biosynthesis, glycerate-3P => serine (M00020)
Cysteine biosynthesis, serine => cysteine (M00021)
Shikimate pathway, phosphoenolpyruvate + erythrose-4P => chorismate (M00022)
Tryptophan biosynthesis, chorismate => tryptophan (M00023)
Glycolysis, core module involving three-carbon compounds (M00002)
PRPP biosynthesis, ribose-5P => PRPP (M00005)
Pentose phosphate pathway, non-oxidative phase, fructose-6P => ribose-5P (M00007)
Proline biosynthesis, glutamate => proline (M00015)
Methionine biosynthesis, aspartate => homoserine => methionine (M00017)
Threonine biosynthesis, aspartate => homoserine => threonine (M00018)
Isoleucine biosynthesis, threonine => 2-oxobutanoate => isoleucine (M00570)
Leucine biosynthesis, 2-oxoisovalerate => 2-oxoisocaproate (M00432)
Arginine biosynthesis, ornithine => arginine (M00844)
